Pyrimidine metabolism in Bacillus sp. FJAT-44742
Subsystem of 2014005.0 (lanl/friendlyNets), a genome-scale metabolic model of Bacillus sp. FJAT-44742. It holds 48 reactions and 42 genes.
The model file names no subsystems; reactions are grouped by the subsystem or pathway that their identifiers have in BiGG, VMH, KEGG or MetaCyc, so a group may be only a fragment of its pathway.

1. ATP:CMP phosphotransferase (rxn00364_c0), EC 2.7.4.14, 2.7.4.25
   ATP + CMP + H+ <=> ADP + CDP  (cytosol)
   Genes: WP_100398528.1

2. CDP phosphohydrolase (rxn00366_c0), EC 3.6.1.5, 3.6.1.6
   H2O + CDP => Phosphate + CMP + 2 H+  (cytosol)
   Genes: WP_198508943.1

3. 2'-Deoxycytidine diphosphate:oxidized-thioredoxin 2'-oxidoreductase (rxn06076_c0), EC 1.17.4.1
   CDP + trdrd => H2O + dCDP + trdox  (cytosol)
   Genes: WP_100400022.1 or WP_100400021.1

4. ATP:dCDP phosphotransferase (rxn01673_c0), EC 2.7.4.6
   dCDP + ATP <=> dCTP + ADP  (cytosol)
   Genes: WP_054635653.1

5. dCTP aminohydrolase (rxn01672_c0), EC 3.5.4.13
   H2O + H+ + dCTP => NH3 + dUTP  (cytosol)
   Genes: WP_100399714.1

6. ATP:dUDP phosphotransferase (rxn01678_c0), EC 2.7.4.6
   dUDP + ATP <=> dUTP + ADP  (cytosol)
   Genes: WP_054635653.1

7. ATP:dCMP phosphotransferase (rxn01219_c0), EC 2.7.4.14, 2.7.4.25
   dCMP + ATP + H+ <=> ADP + dCDP  (cytosol)
   Genes: WP_100398528.1

8. NADPH:oxidized-thioredoxin oxidoreductase (rxn05289_c0), EC 1.6.4.5, 1.8.1.9
   NADPH + H+ + trdox <=> NADP + trdrd  (cytosol)
   Genes: WP_100398718.1 or WP_100398821.1 or WP_100400194.1 or WP_100399280.1 or WP_100401014.1 or WP_100400799.1 or WP_100400046.1 or WP_100400102.1

9. 2'-Deoxyuridine 5'-diphosphate:oxidized-thioredoxin 2'-oxidoreductase (rxn06075_c0), EC 1.17.4.1
   UDP + trdrd => H2O + dUDP + trdox  (cytosol)
   Genes: WP_100400022.1 or WP_100400021.1

10. ATP:dUMP phosphotransferase (rxn01517_c0), EC 2.7.4.4, 2.7.4.9
   ATP + H+ + dUMP <=> ADP + dUDP  (cytosol)
   Genes: WP_100400524.1

11. ATP:CDP phosphotransferase (rxn00409_c0), EC 2.7.4.6
   ATP + CDP <=> ADP + CTP  (cytosol)
   Genes: WP_054635653.1

12. CTP aminohydrolase (rxn00407_c0), EC 3.5.4.13
   H2O + CTP + H+ => NH3 + UTP  (cytosol)
   Genes: WP_100399714.1

13. Uridine triphosphate pyrophosphohydrolase (rxn00463_c0), EC 3.6.1.19, 3.6.1.8
   H2O + UTP => PPi + 2 H+ + UMP  (cytosol)
   Genes: WP_100400547.1

14. Uridine 5'-monophosphate phosphohydrolase (rxn00708_c0), EC 3.1.3.5
   H2O + UMP => Uridine + Phosphate  (cytosol)
   Genes: WP_100398326.1

15. Uridine:phosphate alpha-D-ribosyltransferase (rxn01366_c0), EC 2.4.2.2, 2.4.2.3
   Phosphate + Uridine <=> Uracil + Ribose 1-phosphate  (cytosol)
   Genes: WP_100398464.1

16. 5,6-Dihydrouracil:NAD+ oxidoreductase (rxn00719_c0), EC 1.3.1.1
   Hydrouracil + NAD <=> Uracil + NADH + H+  (cytosol)
   Genes: WP_100399957.1 or WP_100399956.1

17. UMP:diphosphate phospho-alpha-D-ribosyltransferase (rxn00711_c0), EC 2.4.2.9
   Uracil + PRPP => PPi + H+ + UMP  (cytosol)
   Genes: WP_054635266.1 and WP_100400387.1

18. ATP:UMP phosphotransferase (rxn00119_c0), EC 2.7.4.14, 2.7.4.22, 2.7.4.4
   ATP + H+ + UMP <=> ADP + UDP  (cytosol)
   Genes: WP_054635326.1

19. deoxyuridine:orthophosphate 2-deoxy-D-ribosyltransferase (rxn01799_c0), EC 2.4.2.1, 2.4.2.23, 2.4.2.3
   Phosphate + Deoxyuridine <=> Uracil + deoxyribose-1-phosphate  (cytosol)
   Genes: WP_100398464.1 or WP_100398462.1 or WP_100398463.1

20. thymidine:phosphate deoxy-alpha-D-ribosyltransferase (rxn01146_c0), EC 2.4.2.2, 2.4.2.4
   Thymidine + Phosphate <=> Thymine + deoxyribose-1-phosphate  (cytosol)
   Genes: WP_100398464.1

21. Cytidine:orthophosphate alpha-D-ribosyltransferase (rxn01648_c0), EC 2.4.2.2
   Phosphate + Cytidine <=> Cytosine + Ribose 1-phosphate  (cytosol)
   Genes: WP_100398464.1

22. UTP:L-glutamine amido-ligase (ADP-forming) (rxn00412_c0), EC 6.3.4.2
   H2O + ATP + L-Glutamine + UTP => ADP + Phosphate + L-Glutamate + CTP + 2 H+  (cytosol)
   Genes: WP_100400411.1

23. CTP diphosphohydrolase (diphosphate-forming) (rxn00367_c0), EC 3.6.1.-, 3.6.1.65, 3.6.1.8
   H2O + CTP => PPi + CMP + 2 H+  (cytosol)
   Genes: WP_100400547.1

24. UTP:ammonia ligase(ADP-forming) (rxn00410_c0), EC 6.3.4.2
   ATP + NH3 + UTP => ADP + Phosphate + CTP + 2 H+  (cytosol)
   Genes: WP_100400411.1

25. ATP:UDP phosphotransferase (rxn00117_c0), EC 2.7.4.6
   ATP + UDP <=> ADP + UTP  (cytosol)
   Genes: WP_054635653.1

26. ATP:2'-deoxy-5-hydroxymethylcytidine-5'-diphosphate phosphotransferase (rxn00107_c0), EC 2.7.4.6
   2'-Deoxy-5-hydroxymethylcytidine-5'-diphosphate + ATP => 2'-Deoxy-5-hydroxymethylcytidine-5'-triphosphate + ADP  (cytosol)
   Genes: WP_054635653.1

27. 2'-Deoxycytidine 5'-monophosphate phosphohydrolase (rxn01218_c0), EC 3.1.3.-, 3.1.3.5
   H2O + dCMP => Deoxycytidine + Phosphate  (cytosol)
   Genes: WP_100398326.1

28. Deoxycytidine aminohydrolase (rxn01800_c0), EC 3.5.4.14, 3.5.4.5
   H2O + H+ + Deoxycytidine => NH3 + Deoxyuridine  (cytosol)
   Genes: WP_100398306.1

29. ATP:deoxyuridine 5'-phosphotransferase (rxn01518_c0), EC 2.7.1.21
   Deoxyuridine + ATP => ADP + H+ + dUMP  (cytosol)
   Genes: WP_100400404.1

30. 2'-Deoxyuridine 5'-monophosphate phosphohydrolase (rxn01521_c0), EC 3.1.3.5
   H2O + dUMP => Phosphate + Deoxyuridine  (cytosol)
   Genes: WP_100398326.1

31. 5,10-Methylenetetrahydrofolate:dUMP C-methyltransferase (rxn01520_c0), EC 2.1.1.45
   5-10-Methylenetetrahydrofolate + dUMP => dTMP + Dihydrofolate  (cytosol)
   Genes: WP_100400127.1

32. Thymidylate 5'-phosphohydrolase (rxn01145_c0), EC 3.1.3.35, 3.1.3.5
   dTMP + H2O => Phosphate + Thymidine  (cytosol)
   Genes: WP_100398326.1

33. ATP:thymidine 5'-phosphotransferase (rxn01143_c0), EC 2.7.1.21
   ATP + Thymidine => ADP + H+ + dTMP  (cytosol)
   Genes: WP_100400404.1

34. ATP:dTMP phosphotransferase (rxn01513_c0), EC 2.7.4.12, 2.7.4.13, 2.7.4.9
   ATP + H+ + dTMP <=> ADP + dTDP  (cytosol)
   Genes: WP_100400524.1

35. ATP:dTDP phosphotransferase (rxn01512_c0), EC 2.7.4.6
   ATP + dTDP <=> ADP + TTP  (cytosol)
   Genes: WP_054635653.1

36. dCMP aminohydrolase (rxn01217_c0), EC 3.5.4.12
   H2O + H+ + dCMP => dUMP + NH3  (cytosol)
   Genes: WP_100398284.1

37. (S)-Dihydroorotate amidohydrolase (rxn01465_c0), EC 3.5.2.3
   S-Dihydroorotate + H2O <=> N-Carbamoyl-L-aspartate + H+  (cytosol)
   Genes: WP_100399405.1

38. Cytidine-5'-monophosphate phosphohydrolase (rxn00363_c0), EC 3.1.3.5, 3.1.3.91
   H2O + CMP => Cytidine + Phosphate  (cytosol)
   Genes: WP_100398326.1

39. Cytidine aminohydrolase (rxn01368_c0), EC 3.5.4.5
   H2O + H+ + Cytidine => NH3 + Uridine  (cytosol)
   Genes: WP_100398306.1

40. P1,P4-bis(5'-uridyl)-tetraphosphate uridylohydrolase (rxn00714_c0), EC 3.6.1.17
   UppppU + H2O => UTP + H+ + UMP  (cytosol)
   Genes: WP_100399633.1

41. UDP phosphohydrolase (rxn00116_c0), EC 3.6.1.5, 3.6.1.6
   H2O + UDP => Phosphate + 2 H+ + UMP  (cytosol)
   Genes: WP_198508943.1

42. hydrogen-carbonate:L-glutamine amido-ligase (ADP-forming, carbamate-phosphorylating) (rxn00414_c0), EC 6.3.5.5
   H2O + 2 ATP + L-Glutamine + H2CO3 => 2 ADP + Phosphate + L-Glutamate + 2 H+ + Carbamoylphosphate  (cytosol)
   Genes: (WP_100399669.1 or WP_100399403.1) and (WP_100399404.1 or WP_100399670.1)

43. Carbamoyl-phosphate:L-aspartate carbamoyltransferase (rxn01018_c0), EC 2.1.3.2
   L-Aspartate + Carbamoylphosphate => Phosphate + H+ + N-Carbamoyl-L-aspartate  (cytosol)
   Genes: WP_269799479.1

44. (S)-dihydroorotate:NAD+ oxidoreductase (rxn01361_c0), EC 1.3.1.14, 1.3.3.2
   NAD + S-Dihydroorotate <=> NADH + H+ + Orotate  (cytosol)
   Genes: WP_100399402.1 or WP_100399401.1

45. Orotidine-5'-phosphate:diphosphate phospho-alpha-D-ribosyl-transferase (rxn01362_c0), EC 2.4.2.10
   Orotate + PRPP => PPi + H+ + Orotidylic acid  (cytosol)
   Genes: WP_100399399.1

46. orotidine-5'-phosphate carboxy-lyase (UMP-forming) (rxn00710_c0), EC 4.1.1.23
   Orotidylic acid + H+ => UMP + CO2  (cytosol)
   Genes: WP_100399400.1

47. 5,6-Dihydrouracil amidohydrolase (rxn01626_c0), EC 3.5.2.2
   H2O + Hydrouracil => 3-Ureidopropanoate + H+  (cytosol)
   Genes: WP_100399955.1

48. 5,6-Dihydrothymine amidohydrolase (rxn02190_c0), EC 3.5.2.2
   Dihydrothymine + H2O => 3-Ureidoisobutyrate + H+  (cytosol)
   Genes: WP_100399955.1